NparisiiERTm1 (maureencarey/paradigm): Glycine and Serine Metabolism
Organism: an organism or community that the file does not name
3 reactions and 1 gene.
The model file names no subsystems; reactions are grouped by the subsystem or pathway that their identifiers have in BiGG, VMH, KEGG or MetaCyc, so a group may be only a fragment of its pathway.

1. Glycine hydroxymethyltransferase, reversible (GHMT2r), EC 2.1.2.1
   L-Serine + 5,6,7,8-Tetrahydrofolate => Glycine + H2O + 5,10-Methylenetetrahydrofolate  (cytosol)
   Genes: NEPG_02070-t26_1-p1

2. Glycerate kinase (GLYCK2), EC 2.7.1.31, 2.7.1.165
   ATP + (R)-Glycerate => D-Glycerate 2-phosphate + ADP + H+  (cytosol)

3. L-serine deaminase (SERD_L), EC 4.3.1.17, 4.3.1.19, 4.3.1.15
   L-Serine => Ammonium + Pyruvate  (cytosol)